A KEGG organism pathway
Organism: Bacillus cereus ATCC 14579 (Prokaryotes > Bacteria > Bacilli > Bacillus)
Genes are placed on KEGG's reference pathway by orthology. The organism may not use every step.

## Reactions
  2-Oxo-3-hydroxy-4-phosphobutanoate <=> O-Phospho-4-hydroxy-L-threonine. O-Phospho-4-hydroxy-L-threonine + 2-Oxoglutarate <=> 2-Oxo-3-hydroxy-4-phosphobutanoate + L-Glutamate (R05085, EC 2.6.1.52). Catalysed by phosphoserine aminotransferase: BC3249.
  D-Ribose 5-phosphate + D-Glyceraldehyde 3-phosphate + L-Glutamine => Pyridoxal phosphate. D-Ribose 5-phosphate + D-Glyceraldehyde 3-phosphate + L-Glutamine <=> Pyridoxal phosphate + L-Glutamate + 3 H2O + Orthophosphate (R10089, EC 4.3.3.6). Catalysed by pyridoxal 5'-phosphate synthase pdxS subunit: BC0015; pyridoxal 5'-phosphate synthase pdxT subunit: BC0016.
  O-Phospho-4-hydroxy-L-threonine => 4-Hydroxy-L-threonine. O-Phospho-4-hydroxy-L-threonine + H2O <=> 4-Hydroxy-L-threonine + Orthophosphate (R05086, EC 4.2.3.1). Catalysed by threonine synthase: BC1965.
  Pyridoxal => Pyridoxal phosphate. ATP + Pyridoxal <=> ADP + Pyridoxal phosphate (R00174, EC 2.7.1.35). Catalysed by pyridoxine kinase: BC5413.
  Pyridoxine => Pyridoxine phosphate. ATP + Pyridoxine <=> ADP + Pyridoxine phosphate (R01909, EC 2.7.1.35). Catalysed by pyridoxine kinase: BC5413.
  Pyridoxamine => Pyridoxamine phosphate. ATP + Pyridoxamine <=> ADP + Pyridoxamine phosphate (R02493, EC 2.7.1.35). Catalysed by pyridoxine kinase: BC5413.

The pathway described above: Vitamin B6 metabolism - Bacillus cereus ATCC 14579
KEGG pathway bce00750
Class: Metabolism > Metabolism of cofactors and vitamins

## Modules complete in this genome
  Pyridoxal phosphate biosynthesis, R5P + glyceraldehyde-3P + glutamine => pyridoxal-P (M00916)
